Glycine, serine and threonine metabolism in an organism or community that the file does not name
Subsystem of P2_C2 (Mvgnu/glyclact), a genome-scale metabolic model of an organism or community that the file does not name. It holds 3 reactions and 5 genes.
The model file names no subsystems; reactions are grouped by the subsystem or pathway that their identifiers have in BiGG, VMH, KEGG or MetaCyc, so a group may be only a fragment of its pathway.

reaction | equation | compartment | EC | gene rule | PMID
ALAS | Glycine + H+ + Succinyl-CoA <=> 5-Amino-4-oxopentanoate + CO2 + CoA | cytosol | - | - | -
Glycine-cleavage complex | Glycine + H+ + Lipoylprotein S2X => S Aminomethyldihydrolipoylprotein CH6NS2X + CO2 | cytosol | 1.4.4.2 | IIHBOHIA_02440 or IIHBOHIA_02441 | -
2-Oxobutanoate dehydrogenase, cytosolic | 2-Oxobutanoate + CoA + NAD+ => CO2 + NADH + Propanoyl-CoA | cytosol | - | (IIHBOHIA_00126 and IIHBOHIA_00182) or (IIHBOHIA_00126 and IIHBOHIA_00182 and IIHBOHIA_03964) | -